EMBL GEMs Clostridium botulinum BKT015925: Folate biosynthesis
Organism: Clostridium botulinum BKT015925
3 reactions.
The model file names no subsystems; reactions are grouped by the subsystem or pathway that their identifiers have in BiGG, VMH, KEGG or MetaCyc, so a group may be only a fragment of its pathway.

reaction | equation | compartment | EC | gene rule | PMID
DHNPA_1: Dihydroneopterin aldolase | Dihydroneopterin => Glycolaldehyde + 2 Amino 4 hydroxy 6 hydroxymethyl 7 8 dihydropteridine | cytosol | - | - | -
DHPS: Dihydropteroate synthase | 4-Aminobenzoate + 2 Amino 4 hydroxy 6 hydroxymethyl 7 8 dihydropteridine => Dihydropteroate + H2O | cytosol | - | - | -
PABB | Chorismate + Ammonium => 4-amino-4-deoxychorismate + H2O | cytosol | 2.6.1.85 | - | -